One subsystem of AGORA2 Klebsiella pneumoniae subsp pneumoniae KPNIH11, a genome-scale metabolic model of Klebsiella pneumoniae subsp pneumoniae KPNIH11, version 2.01: 15 reactions and 28 genes.
Reactions are grouped by the subsystem they have in other AGORA2 strains.

1. Erythrose 4-phosphate dehydrogenase, EC 1.2.1.72
   D-Erythrose 4-phosphate + H2O + NAD+ <-> 4-Phospho-D-erythronate + 2 H+ + NADH  (cytoplasm)
   Genes: KPNIH11_RS15640 or KPNIH11_RS03820 or KPNIH11_RS16790 or KPNIH11_RS19090

2. Erythronate 4-phosphate (4per) dehydrogenase, EC 1.1.1.290
   4-Phospho-D-erythronate + NAD+ <-> H+ + NADH + 2-Oxo-3-hydroxy-4-phosphobutanoate  (cytoplasm)
   Genes: 1094171.3.1347_4.peg or 1094171.3.213_3.peg or 1094171.3.4132_4.peg or 1094171.3.569_4.peg or 1094171.3.570_4.peg

3. O-Phospho-4-hydroxy-L-threonine:2-oxoglutarate aminotransferase, EC 2.6.1.52
   L-glutamate + 2-Oxo-3-hydroxy-4-phosphobutanoate <-> 2-Oxoglutarate + O-Phospho-4-hydroxy-L-threonine  (cytoplasm)
   Genes: 1094171.3.1468.peg

4. 4-Hydroxy-L-threonine synthase, EC 4.2.3.1
   H2O + O-Phospho-4-hydroxy-L-threonine -> 4-Hydroxy-L-threonine + phosphate  (cytoplasm)
   Genes: WP_002887863.1 or KPNIH11_RS22445

5. NAD-dependent threonine 4-phosphate dehydrogenase, EC 1.1.1.262
   NAD+ + O-Phospho-4-hydroxy-L-threonine <-> 2-Amino-3-oxo-4-phosphonooxybutyrate + H+ + NADH  (cytoplasm)
   Genes: 1094171.3.2362_7.peg or 1094171.3.992_6.peg

6. 4-hydroxythreonine-4-phosphate dehydrogenase, EC 1.1.1.262
   2-Amino-3-oxo-4-phosphonooxybutyrate + H+ -> 3-Amino-2-oxopropyl phosphate + CO2  (cytoplasm)
   Genes: WP_004151623.1 or KPNIH11_RS22670 or KPNIH11_RS16060

7. pyridoxine 5-phosphate synthase, EC 2.6.99.2
   3-Amino-2-oxopropyl phosphate + 1-deoxy-D-xylulose 5-phosphate -> 2 H2O + H+ + Pyridoxine 5-phosphate + phosphate  (cytoplasm)
   Genes: 1094171.3.3916.peg

8. Pyridoxine 5-Phosphate Oxidase, EC 1.4.3.5
   O2 + Pyridoxine 5-phosphate -> Hydrogen peroxide + Pyridoxal 5-phosphate  (cytoplasm)
   Genes: 1094171.3.3950.peg

9. Pyridoxal 5-Phosphate Phosphatase, EC 3.1.3.74
   H2O + Pyridoxal 5-phosphate -> phosphate + Pyridoxal  (cytoplasm)
   Genes: 1094171.3.440_16.peg

10. Pyridoxal Kinase, EC 2.7.1.35
   ATP + Pyridoxal -> ADP + H+ + Pyridoxal 5-phosphate  (cytoplasm)
   Genes: 1094171.3.265_11.peg or 1094171.3.3948_11.peg

11. pyridoxine 5-phosphate oxidase (anaerboic, EC 1.4.3.5
   NAD+ + Pyridoxine 5-phosphate -> H+ + NADH + Pyridoxal 5-phosphate  (cytoplasm)

12. 4-(phosphonooxy)threonine:NAD oxidoreductase
   NAD+ + O-Phospho-4-hydroxy-L-threonine <-> 3-Amino-2-oxopropyl phosphate + CO2 + NADH  (cytoplasm)
   Genes: KPNIH11_RS22670 or WP_004151623.1 or KPNIH11_RS16060

13. Pyridoxamine Kinase, EC 2.7.1.35
   ATP + Pyridoxamine -> ADP + H+ + Pyridoxamine 5-phosphate  (cytoplasm)
   Genes: KPNIH11_RS08400 or KPNIH11_RS26235 or WP_002907739.1 or WP_002887853.1 or KPNIH11_RS22440

14. Pyridoxamine 5-Phosphate Oxidase, EC 1.4.3.5
   H2O + O2 + Pyridoxamine 5-phosphate -> Hydrogen peroxide + Ammonium + Pyridoxal 5-phosphate  (cytoplasm)
   Genes: KPNIH11_RS08390

15. Pyridoxine Kinase, EC 2.7.1.35
   ATP + Pyridoxine -> ADP + H+ + Pyridoxine 5-phosphate  (cytoplasm)
   Genes: WP_002907739.1 or KPNIH11_RS26235 or KPNIH11_RS08400 or KPNIH11_RS22440 or WP_002887853.1

Subsystem: Vitamin B6 metabolism